W294_S159.asm1 (Gibbons-Lab/2023_cdiff_venturelli): Exchange and demand reactions
Organism: an organism or community that the file does not name
185 reactions.

Boundary reactions, cytosol, leaves the system: Lipoate (protein bound); Molybdate; (2R,4S)-2-methyl-2,3,3,4-tetrahydroxytetrahydrofuran; Siroheme.

Boundary reactions, extracellular space, both ways: Meso-2,6-Diaminoheptanedioate; 2-Aminoethylphosphonate; 2-Dehydro-3-deoxy-D-gluconate; 2 Hydroxymethyl phenol; 2 methylbutyraldehyde; 4-Aminobutanoate; 4-Aminobutanal; 4-Hydroxy-benzyl alcohol; 5'-deoxyribose; 5-Methylthio-5-deoxy-D-ribulose 1-phosphate; 3 Hydroxy 4Z decenic acid; 3 hydroxydecanoic acid; 4-aminobenzoate-glutamate; Acetaldehyde; N-Acetyl-D-glucosamine; N-Acetyl-L-glutamate; N-Acetylneuraminate; R Acetoin; Acetamide; Ala L asp L; Ala L glu L; Ala-L-Thr-L; D-Alanine; L-Alanine; Ala-Gln; Ala-His; Ala-Leu; D-Alanyl-D-alanine; L-alanylglycine; L-Arabinose; Arbutin; L-Arginine; L-Asparagine; L-Aspartate; Biotin; Benzoate; Calcium; Cellobiose; Cys Gly; Choline; Chloride; CO2; Carbon monoxide; Coenzyme A; Co2+; Cytosine; Copper; L-Cysteine; 2,3-dihydroxybenzoate; Diacetylchitobiose; Deoxycytidine; Deoxyribose; Ethanolamine; Fe2+; Iron (Fe3+); Ferrypyoverdine P putida KT2440 specific; Formate; N-Formimidoyl-L-glutamate; D-Fructose; L-fuculose; Fumarate; Sn-Glycero-3-phosphocholine; Glycerophosphoglycerol; Glycerophosphoserine; Beta D-Galactose; Galactomannan(n=4 repeat units mannose, alpha-1,4 man); Galactomannan(n=6 repeat units mannose, alpha-1,4 man); Galactitol; D-Glucosamine; D-Glucose; Alpha D-glucose; Glucomannan (n=4 repeat units, glc beta-1,4 man); Glucomannan (n=6 repeat units, glc beta-1,4 man); D-Gluconate; L-Glutamine; L-Glutamate; Gly asn L; Gly asp L; Gly-Cys; Glycine; Gly-Gln; Gly glu L; Gly-Leu; Gly-Met; Gly-Phe; Gly pro L C7H12N2O3; Gly-Tyr; Glycine betaine; Glycerol 3-phosphate; Glycerol; Glycine-glycine-glutamine tripeptide; Reduced glutathione; Guanine; Hydrogen; H2O; Hydrogen sulfide; H+; Hydroxylamine; L-Histidine; Hydroquinone; Isobutanol; L-Isoleucine; Isobutyric acid; Isocaproate; Iron bound extracellular staphyloferrin A; Iron bound extracellular staphyloferrin B; Potassium; L-Leucine; Lipoate; L-Lysine; Lysine-glutamine-glycine tripeptide; 4-methylphenol; Alpha Methyl D glucoside; L-Malate; Maltose; Maltohexaose; Maltotriose; D-Mannose; 2(alpha-D-Mannosyl)-D-glycerate; Beta Methylglucoside; Methanol; Met L ala L C8H16N2O3S; D-Methionine; L-Methionine; L Methionine S oxide; Magnesium; Manganese; D-Mannitol; Molybdate; Methanesulfonate; Nitrous oxide; Nicotinate; Ammonium; Nitrite; Nitrate; Nitric oxide; O2; Octadecenoate (n-C18:1); Ornithine; Oxalate; L-Phenylalanine; Protoheme; Phosphate; Propanoyl phosphate; Phosphonate; L-Proline; Proline-histidine-glutamine tripeptide; Putrescine; Pyoverdine P putida specific; D-Ribose.

Boundary reactions, extracellular space, both ways: Riboflavin C17H20N4O6; L-Rhamnose; Salicin; D-Sorbitol; Selenate; L-Serine; Serine-glutamine-glycine tripeptide; Selenite; Sulfite; Sulfate; Spermidine; Staphyloferrin A; Staphyloferrin B; Succinate; Sucrose; D-Tagaturonate; Tagatose; L-Threonine; Thymine; Trimethylamine; Trehalose; L-Tryptophan; Trithionate; L-Tyrosine; Uracil; L-Valine; Xanthine; D-Xylose; Zinc.

Boundary reactions, extracellular space, leaves the system: Cu+; Thiamin.